One subsystem of Gut microbiome atlas model msp_0574c, a genome-scale metabolic model of Fusobacterium necrophorum (metagenomic species pangenome msp_0574c): 10 reactions.
The model file names no subsystems; reactions are grouped by the subsystem or pathway that their identifiers have in BiGG, VMH, KEGG or MetaCyc, so a group may be only a fragment of its pathway.

- CoA + Acetoacetyl-CoA => 2 Acetyl-CoA in the cytosol. Acetyl-CoA:acetyl-CoA C-acetyltransferase (EC 2.3.1.16, 2.3.1.9), no gene assigned.
- FADH2 + (2E)-Hexadecenoyl-CoA => FAD + Palmitoyl-CoA in the cytosol. Palmitoyl-CoA:oxygen 2-oxidoreductase (EC 1.3.3.6, 1.3.99.3, 1.3.99.13, 1.3.99.-), no gene assigned.
- (S)-3-Hydroxybutyryl-CoA <=> H2O + Crotonyl-CoA in the cytosol. (S)-3-Hydroxybutanoyl-CoA hydro-lyase (EC 4.2.1.17), no gene assigned.
- Crotonyl-CoA + FADH2 => FAD + Butyryl-CoA in the cytosol. Butanoyl-CoA:oxygen 2-oxidoreductase (EC 1.3.3.6, 1.3.99.2, 1.3.99.3, 1.3.99.-), no gene assigned.
- FADH2 + (2E)-Octenoyl-CoA => FAD + Octanoyl-CoA in the cytosol. Octanoyl-CoA:oxygen 2-oxidoreductase (EC 1.3.3.6, 1.3.99.3, 1.3.99.13, 1.3.99.-), no gene assigned.
- FADH2 + (2E)-Dodecenoyl-CoA => FAD + Lauroyl-CoA in the cytosol. Lauroyl-CoA:(acceptor) 2,3-oxidoreductase (EC 1.3.3.6, 1.3.99.3, 1.3.99.13, 1.3.99.-), no gene assigned.
- FADH2 + (2E)-Tetradecenoyl-CoA => FAD + Myristoyl-CoA in the cytosol. Tetradecanoyl-CoA:(acceptor) 2,3-oxidoreductase (EC 1.3.3.6, 1.3.99.3, 1.3.99.13, 1.3.99.-), no gene assigned.
- FADH2 + (2E)-Hexenoyl-CoA => FAD + Hexanoyl-CoA in the cytosol. Hexanoyl-CoA:(acceptor) 2,3-oxidoreductase (EC 1.3.3.6, 1.3.99.2, 1.3.99.3, 1.3.99.13, 1.3.99.-), no gene assigned.
- FADH2 + (2E)-Decenoyl-CoA => FAD + Decanoyl-CoA in the cytosol. Decanoyl-CoA:(acceptor) 2,3-oxidoreductase (EC 1.3.3.6, 1.3.99.3, 1.3.99.13, 1.3.99.-), no gene assigned.
- NAD + Reduced rubredoxin <=> NADH + H+ + Oxidized rubredoxin in the cytosol. Rubredoxin:NAD+ oxidoreductase (EC 1.18.1.1, 1.18.1.4), no gene assigned.

Subsystem: Fatty Acid Degradation